EMBL GEMs Blautia obeum 2789STDY5608838: Transport, extracellular
Organism: Blautia obeum 2789STDY5608838
36 reactions and 15 genes.
The model file names no subsystems; reactions are grouped by the subsystem or pathway that their identifiers have in BiGG, VMH, KEGG or MetaCyc, so a group may be only a fragment of its pathway.

- Acetaldehyde [extracellular space] <-> Acetaldehyde [cytosol]. Acetaldehyde reversible transport, spontaneous (no gene).
- N-Acetylneuraminate [extracellular space] + H+ [extracellular space] -> N-Acetylneuraminate [cytosol] + H+ [cytosol]. N-acetylneuraminate proton symport, no gene assigned.
- L-Alanine [extracellular space] + H+ [extracellular space] <-> L-Alanine [cytosol] + H+ [cytosol]. L alanine reversible transport via proton symport, encoded by WP_055053744.1.
- L-Alanine [extracellular space] + Sodium [extracellular space] -> L-Alanine [cytosol] + Sodium [cytosol]. Alanine-Sodium symporter, encoded by WP_055053616.1 or WP_055053744.1.
- L-Arginine [extracellular space] + H+ [extracellular space] -> L-Arginine [cytosol] + H+ [cytosol]. L arganine reversible transport via proton symport, encoded by WP_025577548.1.
- L-Aspartate [extracellular space] + 2 H+ [extracellular space] -> L-Aspartate [cytosol] + 2 H+ [cytosol]. Aspartate transport via proton symport (2 H), encoded by WP_022380977.1.
- Benzoate [extracellular space] <-> Benzoate [cytosol]. Benzoate transport (diffusion), spontaneous (no gene).
- 1,5-Diaminopentane [cytosol] + H+ [extracellular space] + L-Lysine [extracellular space] -> H+ [cytosol] + L-Lysine [cytosol] + 1,5-Diaminopentane [extracellular space]. Lysine/Cadaverine antiporter, no gene assigned.
- Choline [extracellular space] + H+ [extracellular space] <-> Choline [cytosol] + H+ [cytosol]. Choline transport via proton symport, no gene assigned.
- CO2 [extracellular space] <-> CO2 [cytosol]. CO2 transporter via diffusion, spontaneous (no gene).
- Ethanolamine [extracellular space] <-> Ethanolamine [cytosol]. Ethanolamine transport via diffusion  extracellular, no gene assigned.
- L-Fucose [extracellular space] + H+ [extracellular space] <-> L-Fucose [cytosol] + H+ [cytosol]. L-fucose transport via proton symport, no gene assigned.
- Fumarate [extracellular space] + 2 H+ [extracellular space] -> Fumarate [cytosol] + 2 H+ [cytosol]. Fumarate transport via proton symport (2 H), encoded by WP_022380977.1.
- Glycolate [extracellular space] + H+ [extracellular space] <-> Glycolate [cytosol] + H+ [cytosol]. Glycolate transport via proton symport, reversible, no gene assigned.
- Glycine [extracellular space] + H+ [extracellular space] <-> Glycine [cytosol] + H+ [cytosol]. Glycine reversible transport via proton symport, encoded by WP_055053744.1.
- Guanine [extracellular space] + H+ [extracellular space] -> Guanine [cytosol] + H+ [cytosol]. Guanine reversible transport via proton symport, encoded by WP_055053058.1.
- H2O [extracellular space] <-> H2O [cytosol]. H2O transport via diffusion, spontaneous (no gene).
- Hydrogen sulfide [extracellular space] <-> Hydrogen sulfide [cytosol]. H2St, spontaneous (no gene).
- H+ [extracellular space] + Hypoxanthine [extracellular space] -> H+ [cytosol] + Hypoxanthine [cytosol]. Hypoxanthine reversible transport via proton symport, encoded by WP_055053058.1.
- H+ [extracellular space] + Potassium [extracellular space] -> H+ [cytosol] + Potassium [cytosol]. Potassium reversible transport  via proton symport, encoded by WP_022380134.1 or WP_055052505.1 or (WP_022380134.1 and WP_055053411.1).
- H+ [extracellular space] + Lactose [extracellular space] <-> H+ [cytosol] + Lactose [cytosol]. Lactose transport via proton symport, no gene assigned.
- 2 H+ [extracellular space] + L-Malate [extracellular space] -> 2 H+ [cytosol] + L-Malate [cytosol]. Malate transport via proton symport (2 H), encoded by WP_022380977.1.
- Sodium [cytosol] + H+ [extracellular space] -> H+ [cytosol] + Sodium [extracellular space]. Sodium proton antiporter  HNA is 11, encoded by WP_055053901.1.
- Ammonium [extracellular space] <-> Ammonium [cytosol]. Ammonia reversible transport, encoded by WP_055053714.1 (can also be spontaneous).
- Nitric oxide [extracellular space] <-> Nitric oxide [cytosol]. NO transport (diffusion), no gene assigned.
- O2 [extracellular space] <-> O2 [cytosol]. O2 transport  diffusion, spontaneous (no gene).
- Sodium [extracellular space] + (R)-Pantothenate [extracellular space] <-> Sodium [cytosol] + (R)-Pantothenate [cytosol]. Pantothenate sodium symporter, encoded by WP_055054228.1.
- H+ [extracellular space] + L-Proline [extracellular space] <-> H+ [cytosol] + L-Proline [cytosol]. L proline reversible transport via proton symport, encoded by WP_055053717.1.
- Sodium [extracellular space] + L-Proline [extracellular space] -> Sodium [cytosol] + L-Proline [cytosol]. Na+/Proline-L symporter, encoded by WP_055053717.1.
- Sodium [extracellular space] + L-Serine [extracellular space] -> Sodium [cytosol] + L-Serine [cytosol]. L-serine via sodium symport, encoded by WP_055053320.1.
- 2 Sodium [extracellular space] + Sulfate [extracellular space] -> 2 Sodium [cytosol] + Sulfate [cytosol]. SO4t4 2, encoded by WP_055052529.1.
- Spermidine [cytosol] + H+ [extracellular space] -> H+ [cytosol] + Spermidine [extracellular space]. Spermidine transport out via proton antiport, no gene assigned.
- 2 H+ [extracellular space] + Succinate [extracellular space] -> 2 H+ [cytosol] + Succinate [cytosol]. Succinate transport via proton symport (2 H), encoded by WP_022380977.1.
- H+ [extracellular space] + Succinate [extracellular space] <-> H+ [cytosol] + Succinate [cytosol]. Succinate transport via proton symport, encoded by WP_022380977.1.
- Sodium [extracellular space] + L-Threonine [extracellular space] -> Sodium [cytosol] + L-Threonine [cytosol]. L-threonine  via sodium symport, encoded by WP_055053320.1.
- Urea [extracellular space] <-> Urea [cytosol]. Urea transport via facilitate diffusion, encoded by WP_008705095.1.